Cardiolipin Biosynthesis CL(12:0/18:1(11Z)/12:0/18:1(11Z)) (SMP0007097, PW007955)

Organism: Saccharomyces cerevisiae
Category: Metabolic

Description
The biosynthesis of cardiolipin (CL) begins in the endoplasmic reticulum. Glycerone phosphate interacts with an NADPH resulting in the release of NADP and glycerol 3-phosphate. Glycerol 3-phosphate reacts with glycerol-3-phosphate O-acyltransferase resulting in the release of 1-acyl-sn-glycerol 3-phosphate (lysophosphatidic acid or LysoPA). The resulting compound reacts with an acyl-CoA via lysophosphatidate acyltransferase, resulting in the release of a phosphatidic acid (PA or 1,2-diacyl-sn-glycerol 3-phosphate). Phosphatidic acid is transported to the mitochondrial outer membrane. Once in, it gets transported into the mitochondrial inner membrane. The phosphatidic acid reacts with cytidine triphosphate through a phosphatidate cytidyltransferase resulting in the release of a CDP-diacylglycerol (CDP-DG). The resulting compound reacts with a glycerol 3-phosphate through a CDP-diacylglycerol-glycerol-3-phosphate 3-phosphatidyltransferase resulting in the release of cytidine monophosphate and phosphatidylglycerophosphate (PGP). PGP reacts with phosphatidylglycerophosphatase GEP4 resulting in the release of phosphatidylglycerol (PG). PG reacts with a CDP-DG through a cardiolipin synthase resulting in the release of CL and cytidine monophosphate. Cardiolipin remodelling begins with the removal of an acyl chain to form 1-monolysocardiolipin (1-MLCL) via the lipase Cld1p. This is followed by the enzyme Taz1p transferring an acyl chain from a phospholipid (e.g. phosphatidylcholine) to reform cardiolipin.

Proteins
Glycerol-3-phosphate O-acyltransferase 2 (GPT2, P36148); Glycerol-3-phosphate O-acyltransferase 1 (SCT1, P32784); acyl-CoA:lyso-phospholipid acyltransferase (ALE1, Q08548); Probable 1-acyl-sn-glycerol-3-phosphate acyltransferase (SLC1, P33333); Lipase 4 (TGL4, P36165); Lysophosphatidic acid:oleoyl-CoA acyltransferase 1 (LOA1, Q06508); Lipase 5 (TGL5, Q12043); CDP-diacylglycerol--glycerol-3-phosphate 3-phosphatidyltransferase (PGS1, P25578); Phosphatidate cytidylyltransferase, mitochondrial (TAM41, P53230); Phosphatidylglycerophosphatase GEP4, mitochondrial (GEP4, P38812); Protein UPS1, mitochondrial (UPS1, Q05776); Mitochondrial distribution and morphology protein 34 (MDM34, P53083); Phosphatidate cytidylyltransferase (CDS1, P38221); Mitochondrial distribution and morphology protein 35 (MDM35, O60200); Maintenance of mitochondrial morphology protein 1 (MMM1, P41800); Mitochondrial distribution and morphology protein 10 (MDM10, P18409); Mitochondrial distribution and morphology protein 12 (MDM12, Q92328); Cardiolipin synthase (CMP-forming) (CRD1, Q07560); lipase Cldp1 (CENPK1137D_3078, N1P9W4); transacylase Taz1p (CENPK1137D_1833, N1NWI7)

Metabolites
(2E)-Hexadecenoyl-CoA; 1-MLCL(0:0/16:0/16:0/16:0); 1-palmitoylglycerol 3-phosphate; 2-MLCL(16:0/16:0/16:0/0:0); CDP-DG(12:0/18:1(11Z)); CL(12:0/18:1(11Z)/12:0/18:1(11Z)); Coenzyme A; Cytidine monophosphate; Cytidine triphosphate; Glycerol 3-phosphate; Glycerone phosphate; Hydrogen Ion; NADP; NADPH; PA(12:0/18:1(11Z)); PG(12:0/18:1(11Z)); PGP(12:0/18:1(11Z)); Palmityl-CoA; Phosphate; Pyrophosphate; Water

Steps
1. Hydrogen Ion + Glycerone phosphate + NADPH => NADP + Glycerol 3-phosphate
2. (2E)-Hexadecenoyl-CoA + Glycerol 3-phosphate => Coenzyme A + 1-palmitoylglycerol 3-phosphate; catalysed by Glycerol-3-phosphate O-acyltransferase (GPT2, SCT1)
3. Palmityl-CoA + 1-palmitoylglycerol 3-phosphate => Coenzyme A + PA(12:0/18:1(11Z)); catalysed by oleoyl-CoA: lysophosphatidate acyltransferase (LOA1, ALE1, TGL4, SLC1, TGL5)
4. Transport: PA(12:0/18:1(11Z)) [Mitochondrial Outer Membrane] => PA(12:0/18:1(11Z)) [Inner Membrane]; transporter: Ups1/Mdm35p heterodimer (UPS1, MDM35)
5. Transport: PA(12:0/18:1(11Z)) [Endoplasmic Reticulum] => PA(12:0/18:1(11Z)) [Mitochondrial Outer Membrane]; transporter: ERMES COMPLEX (MMM1, MDM12, MDM10, MDM34)
6. PA(12:0/18:1(11Z)) + Cytidine triphosphate + Hydrogen Ion => CDP-DG(12:0/18:1(11Z)) + Pyrophosphate; catalysed by Phosphatidate cytidylyltransferase (CDS1, TAM41); EC 2.7.7.41
7. CDP-DG(12:0/18:1(11Z)) + Glycerol 3-phosphate => Cytidine monophosphate + Hydrogen Ion + PGP(12:0/18:1(11Z)); catalysed by CDP-diacylglycerol--glycerol-3-phosphate 3-phosphatidyltransferase (PGS1); EC 2.7.8.5
8. Water + PGP(12:0/18:1(11Z)) => PG(12:0/18:1(11Z)) + Phosphate; catalysed by Phosphatidylglycerophosphatase GEP4, mitochondrial (GEP4); EC 3.1.3.27
9. CDP-DG(12:0/18:1(11Z)) + PG(12:0/18:1(11Z)) => Cytidine monophosphate + Hydrogen Ion + CL(12:0/18:1(11Z)/12:0/18:1(11Z)); catalysed by Cardiolipin synthase (CMP-forming) (CRD1); EC 2.7.8.41
10. CL(12:0/18:1(11Z)/12:0/18:1(11Z)) => CL(12:0/18:1(11Z)/12:0/18:1(11Z)) (the change is not specified)
11. CL(12:0/18:1(11Z)/12:0/18:1(11Z)) => 1-MLCL(0:0/16:0/16:0/16:0); catalysed by lipase Cldp1 (CENPK1137D_3078)
12. 1-MLCL(0:0/16:0/16:0/16:0) => 2-MLCL(16:0/16:0/16:0/0:0)
13. 2-MLCL(16:0/16:0/16:0/0:0) => 2-MLCL(16:0/16:0/16:0/0:0) (the change is not specified)
14. 2-MLCL(16:0/16:0/16:0/0:0) => CL(12:0/18:1(11Z)/12:0/18:1(11Z)); catalysed by transacylase Taz1p (CENPK1137D_1833)